Pathway: Inositol phosphate metabolism - Ralstonia solanacearum Po82
KEGG pathway rsn00562
Organism: Ralstonia solanacearum Po82 (Prokaryotes > Bacteria > Betaproteobacteria > Ralstonia)
Derived from the reference map by orthology, which does not show that the pathway is active here.
Class: Metabolism > Carbohydrate metabolism

Reactions:
* 1D-myo-Inositol 3-phosphate => myo-Inositol. 1D-myo-Inositol 3-phosphate + H2O <=> myo-Inositol + Orthophosphate (R01187, EC 3.1.3.25). Catalysed by myo-inositol-1(or 4)-monophosphatase: suhB (RSPO_c02211).
* 1-Phosphatidyl-D-myo-inositol => Inositol 1-phosphate. 1-Phosphatidyl-D-myo-inositol + H2O <=> Inositol 1-phosphate + 1,2-Diacyl-sn-glycerol (R03332, EC 3.1.4.3). Catalysed by phospholipase C: acpA (RSPO_c03330).
* Inositol 1-phosphate => myo-Inositol. Inositol 1-phosphate + H2O <=> myo-Inositol + Orthophosphate (R01185, EC 3.1.3.25). Catalysed by myo-inositol-1(or 4)-monophosphatase: suhB.
* myo-Inositol <=> 2,4,6/3,5-Pentahydroxycyclohexanone. myo-Inositol + NAD+ <=> 2,4,6/3,5-Pentahydroxycyclohexanone + NADH + H+ (R01183, EC 1.1.1.18). Catalysed by myo-inositol 2-dehydrogenase / D-chiro-inositol 1-dehydrogenase: iolG (RSPO_c02114), RSPO_c02132.
* 2,4,6/3,5-Pentahydroxycyclohexanone <=> 3D-3,5/4-Trihydroxycyclohexane-1,2-dione. 2,4,6/3,5-Pentahydroxycyclohexanone <=> 3D-3,5/4-Trihydroxycyclohexane-1,2-dione + H2O (R02782, EC 4.2.1.44). Catalysed by inosose dehydratase: iolE (RSPO_c02117).
* 3D-3,5/4-Trihydroxycyclohexane-1,2-dione => 5-Deoxy-D-glucuronate. 3D-3,5/4-Trihydroxycyclohexane-1,2-dione + H2O <=> 5-Deoxy-D-glucuronate (R08603, EC 3.7.1.22). Catalysed by 3D-(3,5/4)-trihydroxycyclohexane-1,2-dione acylhydrolase (decyclizing): iolD (RSPO_c02118).
* 5-Deoxy-D-glucuronate <=> 2-Deoxy-5-keto-D-gluconic acid (R08503, EC 5.3.1.30). Catalysed by 5-deoxy-glucuronate isomerase: iolB (RSPO_c02116).
* 3-Oxopropanoate => Acetyl-CoA. 3-Oxopropanoate + CoA + NAD+ <=> Acetyl-CoA + CO2 + NADH + H+ (R00705, EC 1.2.1.18, 1.2.1.27). Catalysed by malonate-semialdehyde dehydrogenase (acetylating) / methylmalonate-semialdehyde dehydrogenase: RSPO_m00992, mmsA (RSPO_m01362).
* 3-Oxopropanoate => Acetyl-CoA. 3-Oxopropanoate + CoA + NADP+ <=> Acetyl-CoA + CO2 + NADPH + H+ (R00706, EC 1.2.1.18). Catalysed by malonate-semialdehyde dehydrogenase (acetylating) / methylmalonate-semialdehyde dehydrogenase: RSPO_m00992, mmsA.
* Glycerone phosphate => D-Glyceraldehyde 3-phosphate. D-Glyceraldehyde 3-phosphate <=> Glycerone phosphate (R01015, EC 5.3.1.1). Catalysed by triosephosphate isomerase (TIM): tpiA (RSPO_c01370).
* myo-Inositol 4-phosphate => myo-Inositol. myo-Inositol 4-phosphate + H2O <=> myo-Inositol + Orthophosphate (R01186, EC 3.1.3.25). Catalysed by myo-inositol-1(or 4)-monophosphatase: suhB.
* 1D-chiro-Inositol <=> 1-Keto-D-chiro-inositol. 1D-chiro-Inositol + NAD+ <=> 1-Keto-D-chiro-inositol + NADH + H+ (R09951, EC 1.1.1.369). Catalysed by myo-inositol 2-dehydrogenase / D-chiro-inositol 1-dehydrogenase: iolG, RSPO_c02132.
* 1-Keto-D-chiro-inositol <=> 2,4,6/3,5-Pentahydroxycyclohexanone (R09952, EC 5.3.99.11). Catalysed by 2-keto-myo-inositol isomerase: iolI (RSPO_c02128).
